# Histidine metabolism - Sphingobium sp. EP60837
KEGG pathway sphb00340
Organism: Sphingobium sp. EP60837 (Prokaryotes > Bacteria > Alphaproteobacteria > Sphingobium)
Projected from a reference pathway through KEGG orthologs, so not all of it need apply to this organism.
Class: Metabolism > Amino acid metabolism

[Histidine biosynthesis, PRPP => histidine (module M00026, complete in this genome)]
(1) 5-Phospho-alpha-D-ribose 1-diphosphate <=> 1-(5-Phospho-D-ribosyl)-ATP. 1-(5-Phospho-D-ribosyl)-ATP + Diphosphate <=> ATP + 5-Phospho-alpha-D-ribose 1-diphosphate (R01071, EC 2.4.2.17). Catalysed by ATP phosphoribosyltransferase: hisG (EP837_01299); ATP phosphoribosyltransferase regulatory subunit: EP837_01620.
(2) 1-(5-Phospho-D-ribosyl)-ATP => Phosphoribosyl-AMP. 1-(5-Phospho-D-ribosyl)-ATP + H2O <=> Phosphoribosyl-AMP + Diphosphate (R04035, EC 3.6.1.31). Catalysed by phosphoribosyl-ATP pyrophosphohydrolase: hisE (EP837_02515).
(3) Phosphoribosyl-AMP => 5-(5-Phospho-D-ribosylaminoformimino)-1-(5-phosphoribosyl)-imidazole-4-carboxamide. Phosphoribosyl-AMP + H2O <=> 5-(5-Phospho-D-ribosylaminoformimino)-1-(5-phosphoribosyl)-imidazole-4-carboxamide (R04037, EC 3.5.4.19). Catalysed by phosphoribosyl-AMP cyclohydrolase: hisI (EP837_00288).
(4) 5-(5-Phospho-D-ribosylaminoformimino)-1-(5-phosphoribosyl)-imidazole-4-carboxamide <=> N-(5'-Phospho-D-1'-ribulosylformimino)-5-amino-1-(5''-phospho-D-ribosyl)-4-imidazolecarboxamide (R04640, EC 5.3.1.16). Catalysed by phosphoribosylformimino-5-aminoimidazole carboxamide ribotide isomerase: hisA (EP837_02517).
(5) N-(5'-Phospho-D-1'-ribulosylformimino)-5-amino-1-(5''-phospho-D-ribosyl)-4-imidazolecarboxamide => D-erythro-1-(Imidazol-4-yl)glycerol 3-phosphate. N-(5'-Phospho-D-1'-ribulosylformimino)-5-amino-1-(5''-phospho-D-ribosyl)-4-imidazolecarboxamide + L-Glutamine <=> D-erythro-1-(Imidazol-4-yl)glycerol 3-phosphate + 1-(5'-Phosphoribosyl)-5-amino-4-imidazolecarboxamide + L-Glutamate (R04558, EC 4.3.2.10). Catalysed by imidazole glycerol-phosphate synthase subunit HisF: hisF (EP837_02516); imidazole glycerol-phosphate synthase subunit HisH: hisH (EP837_02518).
(6) D-erythro-1-(Imidazol-4-yl)glycerol 3-phosphate => 3-(Imidazol-4-yl)-2-oxopropyl phosphate. D-erythro-1-(Imidazol-4-yl)glycerol 3-phosphate <=> 3-(Imidazol-4-yl)-2-oxopropyl phosphate + H2O (R03457, EC 4.2.1.19). Catalysed by imidazoleglycerol-phosphate dehydratase: hisB (EP837_02519).
(7) 3-(Imidazol-4-yl)-2-oxopropyl phosphate <=> L-Histidinol phosphate. L-Histidinol phosphate + 2-Oxoglutarate <=> 3-(Imidazol-4-yl)-2-oxopropyl phosphate + L-Glutamate (R03243, EC 2.6.1.9). Catalysed by histidinol-phosphate aminotransferase: hisC (EP837_00831), EP837_01365.
(8) L-Histidinol phosphate => L-Histidinol. L-Histidinol phosphate + H2O <=> L-Histidinol + Orthophosphate (R03013, EC 3.1.3.15). Catalysed by histidinol-phosphatase: EP837_01351.
(9) L-Histidinol => L-Histidinal. L-Histidinol + NAD+ <=> L-Histidinal + NADH + H+ (R03012, EC 1.1.1.23). Catalysed by histidinol dehydrogenase: hisD (EP837_01298).
(10) L-Histidinal => L-Histidine. L-Histidinal + H2O + NAD+ <=> L-Histidine + NADH + H+ (R01163, EC 1.1.1.23). Catalysed by histidinol dehydrogenase: hisD.

[Further reactions]
L-Glutamate + L-Cysteine => gamma-L-Glutamyl-L-cysteine. ATP + L-Glutamate + L-Cysteine <=> ADP + Orthophosphate + gamma-L-Glutamyl-L-cysteine (R00894, EC 6.3.2.2). Catalysed by glutamate---cysteine ligase: gshA (EP837_01532).
L-Histidine => Hercynine. L-Histidine + 3 S-Adenosyl-L-methionine + H+ <=> Hercynine + 3 S-Adenosyl-L-homocysteine (R01169, EC 2.1.1.44). Catalysed by L-histidine Nalpha-methyltransferase: egtD (EP837_01893).
Imidazole-4-acetaldehyde => Imidazole-4-acetate. Imidazole-4-acetaldehyde + NAD+ + H2O <=> Imidazole-4-acetate + NADH + H+ (R04065, EC 1.2.1.3). Catalysed by aldehyde dehydrogenase (NAD+): EP837_00049, gabD (EP837_00236), betB (EP837_00567), EP837_03741.
N-Methylhistamine => Methylimidazole acetaldehyde. N-Methylhistamine + H2O + Oxygen <=> Methylimidazole acetaldehyde + Ammonia + Hydrogen peroxide (R04674, EC 1.4.3.4). Catalysed by monoamine oxidase: aofH (EP837_02856).

[Modules complete in this genome]
Histidine biosynthesis, PRPP => histidine (M00026)
